AGORA 1.03 Corynebacterium glucuronolyticum ATCC 51867: Pentose and glucuronate interconversions
Organism: Corynebacterium glucuronolyticum ATCC 51867
9 reactions and 11 genes.

1. L-arabinitol:NADP oxidoreductase
   L-arabinitol + NADP+ <-> L-arabinose + H+ + NADPH  (cytosol)
   Genes: g.2213.peg.1829

2. L-arabinose isomerase, EC 5.3.1.4, 5.3.1.5
   L-arabinose <-> L-Ribulose  (cytosol)
   Genes: g.2213.peg.2370 or g.2213.peg.100

3. D ribose aldose ketose isomerase
   D-ribose <-> D-ribulose  (cytosol)
   Genes: g.2213.peg.644

4. glucuronate isomerase (D-glucuronate), EC 5.3.1.12
   D-glucuronate <-> D-Fructuronate  (cytosol)
   Genes: g.2213.peg.1592 or g.2213.peg.1383

5. Mannonate oxidoreductase, EC 1.1.1.57
   D-Mannonate + NAD+ <-> D-Fructuronate + H+ + NADH  (cytosol)
   Genes: g.2213.peg.1953

6. glucuronate isomerase (D-galacturonate), EC 5.3.1.12
   D-Galacturonate <-> D-Tagaturonate  (cytosol)
   Genes: g.2213.peg.1592 or g.2213.peg.1383

7. L-ribulose-5-phosphate 3-epimerase
   L-Ribulose 5-phosphate <-> L-Xylulose 5-phosphate  (cytosol)
   Genes: 548477.4.peg.668

8. UDPglucoseNAD+ oxidoreductase
   H2O + 2 NAD+ + UDPglucose <-> 3 H+ + 2 NADH + UDP-D-glucuronate  (cytosol)
   Genes: g.2213.peg.2047

9. xylose isomerase, EC 5.3.1.5
   aldehydo-D-xylose <-> D-xylulose  (cytosol)
   Genes: g.2213.peg.1550 or g.2213.peg.1722

Genes: g.2213.peg.1829, g.2213.peg.2370, g.2213.peg.100, g.2213.peg.644, g.2213.peg.1592, g.2213.peg.1383, g.2213.peg.1953, 548477.4.peg.668, g.2213.peg.2047, g.2213.peg.1550, g.2213.peg.1722